One subsystem of Rectum.out.p_ctg.gfa.seq.fa.len.circular.fa.179 (ParkinsonLab/ChickenGIT_modeling), a genome-scale metabolic model of an organism or community that the file does not name: 3 reactions and 1 gene.

reaction | equation | compartment | EC | gene rule | PMID
2-dehydro-D-gluconate:NADP+ 2-oxidoreductase | NADP + 2-Dehydro-D-gluconate <-> H+ + NADPH + 2,5-diketo-D-gluconate | cytosol | 1.1.1.274 | Rectum_out_p_ctg_gfa_seq_fa_len_circular_289968_289174 | -
2-dehydro-L-idonate:NADP+ 5-oxidoreductase | H+ + NADPH + 2,5-diketo-D-gluconate <-> NADP + 2-Dehydro-L-gulonate | cytosol | 1.1.1.274 | Rectum_out_p_ctg_gfa_seq_fa_len_circular_289968_289174 | -
2-dehydro-L-idonate:NADP+ 5-oxidoreductase | NADP + 2-Dehydro-D-galactonate <-> H+ + NADPH + 2,5-diketo-D-gluconate | cytosol | 1.1.1.274 | Rectum_out_p_ctg_gfa_seq_fa_len_circular_289968_289174 | -

Subsystem: L-ascorbate biosynthesis VI (engineered pathway)